One subsystem of AGORA2 Corynebacterium kroppenstedtii DSM 44385, a genome-scale metabolic model of Corynebacterium kroppenstedtii DSM 44385, version 2.01: 3 reactions and 2 genes.

1. galactarate dehydratase, EC 4.2.1.42
   D-Galactarate => 5-Dehydro-4-deoxy-D-glucarate + H2O  (cytosol)
   Genes: g.2752.peg.1797

2. L-gulono-1,4-lactone oxidase (EC 1.1.3.8)
   L-ascorbate + H+ <=> L-xylo-Hexulonolactone  (cytosol)
   Genes: g.2752.peg.1000

3. L-gulono-1,4-lactone oxidase (EC 1.1.3.8)
   L-gulono-1,4-lactone + O2 => Hydrogen peroxide + L-xylo-Hexulonolactone  (cytosol)
   Genes: g.2752.peg.1000

Subsystem: Ascorbate and aldarate metabolism